# Starch and sucrose metabolism - Novosphingobium sp. EMRT-2
KEGG pathway nor00500
Organism: Novosphingobium sp. EMRT-2 (Prokaryotes > Bacteria > Alphaproteobacteria > Novosphingobium)
Derived from the reference map by orthology, which does not show that the pathway is active here.
Class: Metabolism > Carbohydrate metabolism

## Glycogen biosynthesis, glucose-1P => glycogen/starch (module M00854, complete in this genome)
1. D-Glucose 1-phosphate => UDP-glucose. UTP + D-Glucose 1-phosphate <=> Diphosphate + UDP-glucose (R00289, EC 2.7.7.9). Catalysed by UTP--glucose-1-phosphate uridylyltransferase: galU (FA702_07915).
2. UDP-glucose => Amylose. Reaction R00292. No gene is listed for this step.
3. From the substrate of step 1: D-Glucose 1-phosphate => ADP-glucose. ATP + D-Glucose 1-phosphate <=> Diphosphate + ADP-glucose (R00948, EC 2.7.7.27). Catalysed by glucose-1-phosphate adenylyltransferase: glgC (FA702_13645).
4. ADP-glucose => Amylose. ADP-glucose + Amylose <=> ADP + Amylose (R02421, EC 2.4.1.21). Catalysed by starch synthase: glgA (FA702_13640).
5. Amylose <=> Starch (R02110, EC 2.4.1.18). Catalysed by 1,4-alpha-glucan branching enzyme: glgB (FA702_13650).

## Glycogen degradation, glycogen => glucose-6P (module M00855, partly present)
1. Starch => D-Glucose 1-phosphate. Starch + Orthophosphate <=> Amylose + D-Glucose 1-phosphate (R02111, EC 2.4.1.1). Catalysed by glycogen phosphorylase: FA702_13655; glycogen debranching enzyme: glgX (FA702_13630).
2. D-Glucose 1-phosphate <=> D-Glucose 6-phosphate (R08639, EC 5.4.2.2). Catalysed by phosphoglucomutase: FA702_13635.

## Further reactions
* D-Glucose => D-Glucose 6-phosphate. ATP + D-Glucose <=> ADP + D-Glucose 6-phosphate (R00299, EC 2.7.1.2). Catalysed by glucokinase: FA702_02360.
* beta-D-Glucose 1-phosphate <=> D-Glucose 6-phosphate (R11310, EC 5.4.2.6). Catalysed by beta-phosphoglucomutase: pgmB (FA702_17250).
* D-Glucose 6-phosphate <=> D-Fructose 6-phosphate (R00771, EC 5.3.1.9). Catalysed by glucose-6-phosphate isomerase: FA702_16820.
* Cellobiose => D-Glucose. Cellobiose + H2O <=> 2 D-Glucose (R00306, EC 3.2.1.21). Catalysed by beta-glucosidase: FA702_20825, FA702_20230.
* Cellodextrin => Cellobiose + D-Glucose. Cellodextrin + (n-2) H2O <=> (n-2) D-Glucose + Cellobiose (R02887, EC 3.2.1.21). Catalysed by beta-glucosidase: FA702_20825, FA702_20230.
* Maltose => D-Glucose. Maltose + H2O <=> 2 D-Glucose (R00028, EC 3.2.1.20). Catalysed by alpha-glucosidase: FA702_02380, FA702_18695.
* Sucrose => D-Glucose + D-Fructose. Sucrose + H2O <=> D-Fructose + D-Glucose (R00801, EC 3.2.1.20). Catalysed by alpha-glucosidase: FA702_02380, FA702_18695.
* D-Fructose => D-Fructose 6-phosphate. ATP + D-Fructose <=> ADP + D-Fructose 6-phosphate (R00760, EC 2.7.1.4). Catalysed by fructokinase: FA702_20920.
* Sucrose => Levan + D-Glucose. D-Glucose + Levan <=> Sucrose + Levan (R05140, EC 2.4.1.10). Catalysed by levansucrase: FA702_19790, FA702_20925.
* beta-D-Glucoside => D-Glucose. beta-D-Glucoside + H2O <=> D-Glucose + ROH (R03527, EC 3.2.1.21). Catalysed by beta-glucosidase: FA702_20825, FA702_20230.

## Modules complete in this genome
* Glycogen biosynthesis, glucose-1P => glycogen/starch (M00854)
